# Metabolic pathways - Cupriavidus pauculus (part 2 of 9)
KEGG pathway cpau01100
Organism: Cupriavidus pauculus (Prokaryotes > Bacteria > Betaproteobacteria > Cupriavidus)
The steps and any description are KEGG's general ones. This genome's genes are matched to them by orthology.

[Heme biosynthesis, plants and bacteria, glutamate => heme (module M00121, complete in this genome)]
Step 1: L-Glutamate <=> L-Glutamyl-tRNA(Glu). tRNA(Glu) + L-Glutamate + ATP <=> L-Glutamyl-tRNA(Glu) + Diphosphate + AMP (R05578, EC 6.1.1.17). Catalysed by glutamyl-tRNA synthetase: EHF44_11965.
Step 2: L-Glutamyl-tRNA(Glu) <=> (S)-4-Amino-5-oxopentanoate. L-Glutamyl-tRNA(Glu) + NADPH + H+ <=> (S)-4-Amino-5-oxopentanoate + tRNA(Glu) + NADP+ (R04109, EC 1.2.1.70). Catalysed by glutamyl-tRNA reductase: EHF44_07350.
Step 3: (S)-4-Amino-5-oxopentanoate <=> 5-Aminolevulinate. 5-Aminolevulinate <=> (S)-4-Amino-5-oxopentanoate (R02272, EC 5.4.3.8). Catalysed by glutamate-1-semialdehyde 2,1-aminomutase: hemL (EHF44_02295).
Step 4: 5-Aminolevulinate <=> Porphobilinogen. 2 5-Aminolevulinate <=> Porphobilinogen + 2 H2O (R00036, EC 4.2.1.24). Catalysed by porphobilinogen synthase: hemB (EHF44_06860).
Step 5: Porphobilinogen <=> Hydroxymethylbilane. 4 Porphobilinogen + H2O <=> Hydroxymethylbilane + 4 Ammonia (R00084, EC 2.5.1.61). Catalysed by hydroxymethylbilane synthase: EHF44_09120.
Step 6: Hydroxymethylbilane <=> Uroporphyrinogen III. Hydroxymethylbilane <=> Uroporphyrinogen III + H2O (R03165, EC 4.2.1.75). Catalysed by uroporphyrinogen III methyltransferase / synthase: hemX (EHF44_09125).
Step 7: Uroporphyrinogen III <=> Coproporphyrinogen III. Uroporphyrinogen III <=> Coproporphyrinogen III + 4 CO2 (R03197, EC 4.1.1.37). Catalysed by uroporphyrinogen decarboxylase: EHF44_05995.
Step 8: Coproporphyrinogen III <=> Protoporphyrinogen IX. Coproporphyrinogen III + Oxygen <=> Protoporphyrinogen IX + 2 CO2 + 2 H2O (R03220, EC 1.3.3.3). Catalysed by coproporphyrinogen III oxidase: EHF44_01740. Alternatively: Coproporphyrinogen III + 2 S-Adenosyl-L-methionine <=> Protoporphyrinogen IX + 2 CO2 + 2 L-Methionine + 2 5'-Deoxyadenosine (R06895, EC 1.3.98.3). Catalysed by oxygen-independent coproporphyrinogen III oxidase: hemN (EHF44_06090).
Step 9: Protoporphyrinogen IX <=> Protoporphyrin. Protoporphyrinogen IX + 3 Acceptor <=> Protoporphyrin + 3 Reduced acceptor (R12605, EC 1.3.99.-). Catalysed by protoporphyrinogen IX oxidase: EHF44_08215.
Step 10: Protoporphyrin <=> Heme. Protoporphyrin + Fe2+ <=> Heme + 2 H+ (R00310, EC 4.98.1.1). Catalysed by protoporphyrin/coproporphyrin ferrochelatase: EHF44_17360.

[Lysine biosynthesis, succinyl-DAP pathway, aspartate => lysine (module M00016, complete in this genome)]
Step 1: L-Aspartate <=> 4-Phospho-L-aspartate. ATP + L-Aspartate <=> ADP + 4-Phospho-L-aspartate (R00480, EC 2.7.2.4). Catalysed by aspartate kinase: EHF44_16525.
Step 2: 4-Phospho-L-aspartate <=> L-Aspartate 4-semialdehyde. L-Aspartate 4-semialdehyde + Orthophosphate + NADP+ <=> 4-Phospho-L-aspartate + NADPH + H+ (R02291, EC 1.2.1.11). Catalysed by aspartate-semialdehyde dehydrogenase: asd (EHF44_11010).
Step 3: L-Aspartate 4-semialdehyde <=> (2S,4S)-4-Hydroxy-2,3,4,5-tetrahydrodipicolinate. L-Aspartate 4-semialdehyde + Pyruvate <=> (2S,4S)-4-Hydroxy-2,3,4,5-tetrahydrodipicolinate + H2O (R10147, EC 4.3.3.7). Catalysed by 4-hydroxy-tetrahydrodipicolinate synthase: dapA (EHF44_08260), EHF44_17045.
Step 4: (2S,4S)-4-Hydroxy-2,3,4,5-tetrahydrodipicolinate <=> 2,3,4,5-Tetrahydrodipicolinate. 2,3,4,5-Tetrahydrodipicolinate + NAD+ + H2O <=> (2S,4S)-4-Hydroxy-2,3,4,5-tetrahydrodipicolinate + NADH + H+ (R04198, EC 1.17.1.8). Catalysed by 4-hydroxy-tetrahydrodipicolinate reductase: EHF44_08190. Alternatively: 2,3,4,5-Tetrahydrodipicolinate + NADP+ + H2O <=> (2S,4S)-4-Hydroxy-2,3,4,5-tetrahydrodipicolinate + NADPH + H+ (R04199, EC 1.17.1.8). Catalysed by 4-hydroxy-tetrahydrodipicolinate reductase: EHF44_08190.
Step 5: 2,3,4,5-Tetrahydrodipicolinate <=> N-Succinyl-2-L-amino-6-oxoheptanedioate. Succinyl-CoA + 2,3,4,5-Tetrahydrodipicolinate + H2O <=> CoA + N-Succinyl-2-L-amino-6-oxoheptanedioate (R04365, EC 2.3.1.117). Catalysed by 2,3,4,5-tetrahydropyridine-2,6-dicarboxylate N-succinyltransferase: dapD (EHF44_13100).
Step 6: N-Succinyl-2-L-amino-6-oxoheptanedioate <=> N-Succinyl-LL-2,6-diaminoheptanedioate. N-Succinyl-LL-2,6-diaminoheptanedioate + 2-Oxoglutarate <=> N-Succinyl-2-L-amino-6-oxoheptanedioate + L-Glutamate (R04475, EC 2.6.1.17). Catalysed by acetylornithine/N-succinyldiaminopimelate aminotransferase: EHF44_08725; N-succinyldiaminopimelate aminotransferase: EHF44_13105.
Step 7: N-Succinyl-LL-2,6-diaminoheptanedioate <=> LL-2,6-Diaminoheptanedioate. N-Succinyl-LL-2,6-diaminoheptanedioate + H2O <=> Succinate + LL-2,6-Diaminoheptanedioate (R02734, EC 3.5.1.18). Catalysed by succinyl-diaminopimelate desuccinylase: EHF44_13085.
Step 8: LL-2,6-Diaminoheptanedioate <=> meso-2,6-Diaminoheptanedioate (R02735, EC 5.1.1.7). Catalysed by diaminopimelate epimerase: EHF44_04635.
Step 9: meso-2,6-Diaminoheptanedioate <=> L-Lysine. meso-2,6-Diaminoheptanedioate <=> L-Lysine + CO2 (R00451, EC 4.1.1.20). Catalysed by diaminopimelate decarboxylase: lysA (EHF44_06900).

[Cobalamin biosynthesis, cobyrinate a,c-diamide => cobalamin (module M00122, complete in this genome)]
Step 1: Cob(II)yrinate a,c diamide <=> Adenosyl cobyrinate a,c diamide. 2 ATP + 2 Cob(II)yrinate a,c diamide + [Reduced NADPH---hemoprotein reductase] <=> 2 Triphosphate + 2 Adenosyl cobyrinate a,c diamide + [Oxidized NADPH---hemoprotein reductase] (R12184, EC 2.5.1.17). Catalysed by cob(I)alamin adenosyltransferase: EHF44_08445; cob(I)alamin adenosyltransferase: cobO (EHF44_08980).
Step 2: Adenosyl cobyrinate a,c diamide <=> Adenosyl cobyrinate hexaamide. Adenosyl cobyrinate a,c diamide + 4 L-Glutamine + 4 ATP + 4 H2O <=> Adenosyl cobyrinate hexaamide + 4 L-Glutamate + 4 Orthophosphate + 4 ADP (R05225, EC 6.3.5.10). Catalysed by adenosylcobyric acid synthase: EHF44_09020.
Step 3: Adenosyl cobyrinate hexaamide <=> Adenosyl cobinamide. ATP + Adenosyl cobyrinate hexaamide + (R)-1-Aminopropan-2-ol <=> ADP + Orthophosphate + Adenosyl cobinamide (R07302, EC 6.3.1.10). Catalysed by cobalamin biosynthesis protein CobC: EHF44_09005; adenosylcobinamide-phosphate synthase: EHF44_09010, EHF44_10090.
Step 4: Adenosyl cobinamide <=> Adenosyl cobinamide phosphate. Adenosyl cobinamide + ATP <=> Adenosyl cobinamide phosphate + ADP (R05221, EC 2.7.1.156). Catalysed by adenosylcobinamide kinase / adenosylcobinamide-phosphate guanylyltransferase: EHF44_09015. Alternatively: Adenosyl cobinamide + GTP <=> Adenosyl cobinamide phosphate + GDP (R06558, EC 2.7.1.156). Catalysed by adenosylcobinamide kinase / adenosylcobinamide-phosphate guanylyltransferase: EHF44_09015.
* Alternative to steps 3-4: Adenosyl cobyrinate hexaamide <=> Adenosyl cobinamide phosphate. Adenosyl cobyrinate hexaamide + D-1-Aminopropan-2-ol O-phosphate + ATP <=> Adenosyl cobinamide phosphate + ADP + Orthophosphate (R06529, EC 6.3.1.10). Catalysed by cobalamin biosynthesis protein CobC: EHF44_09005; adenosylcobinamide-phosphate synthase: EHF44_09010, EHF44_10090.
Step 5: Adenosyl cobinamide phosphate <=> Adenosine-GDP-cobinamide. Adenosyl cobinamide phosphate + GTP <=> Adenosine-GDP-cobinamide + Diphosphate (R05222, EC 2.7.7.62). Catalysed by adenosylcobinamide kinase / adenosylcobinamide-phosphate guanylyltransferase: EHF44_09015.
Step 6: New starting compound: Dimethylbenzimidazole <=> N1-(5-Phospho-alpha-D-ribosyl)-5,6-dimethylbenzimidazole. Nicotinate D-ribonucleotide + Dimethylbenzimidazole <=> Nicotinate + N1-(5-Phospho-alpha-D-ribosyl)-5,6-dimethylbenzimidazole + H+ (R04148, EC 2.4.2.21). Catalysed by nicotinate-nucleotide--dimethylbenzimidazole phosphoribosyltransferase: cobT (EHF44_08985).
Step 7: N1-(5-Phospho-alpha-D-ribosyl)-5,6-dimethylbenzimidazole <=> alpha-Ribazole. N1-(5-Phospho-alpha-D-ribosyl)-5,6-dimethylbenzimidazole + H2O <=> alpha-Ribazole + Orthophosphate (R04594, EC 3.1.3.73). Catalysed by alpha-ribazole phosphatase: EHF44_08995.
Step 8: Adenosine-GDP-cobinamide + alpha-Ribazole <=> Cobamide coenzyme. Cobamide coenzyme + GMP <=> Adenosine-GDP-cobinamide + alpha-Ribazole (R05223, EC 2.7.8.26). Catalysed by adenosylcobinamide-GDP ribazoletransferase: EHF44_08990.

[Histidine biosynthesis, PRPP => histidine (module M00026, complete in this genome)]
Step 1: 5-Phospho-alpha-D-ribose 1-diphosphate <=> 1-(5-Phospho-D-ribosyl)-ATP. 1-(5-Phospho-D-ribosyl)-ATP + Diphosphate <=> ATP + 5-Phospho-alpha-D-ribose 1-diphosphate (R01071, EC 2.4.2.17). Catalysed by ATP phosphoribosyltransferase: EHF44_07040; ATP phosphoribosyltransferase regulatory subunit: EHF44_12240.
Step 2: 1-(5-Phospho-D-ribosyl)-ATP <=> Phosphoribosyl-AMP. 1-(5-Phospho-D-ribosyl)-ATP + H2O <=> Phosphoribosyl-AMP + Diphosphate (R04035, EC 3.6.1.31). Catalysed by phosphoribosyl-ATP pyrophosphohydrolase: EHF44_07085.
Step 3: Phosphoribosyl-AMP <=> 5-(5-Phospho-D-ribosylaminoformimino)-1-(5-phosphoribosyl)-imidazole-4-carboxamide. Phosphoribosyl-AMP + H2O <=> 5-(5-Phospho-D-ribosylaminoformimino)-1-(5-phosphoribosyl)-imidazole-4-carboxamide (R04037, EC 3.5.4.19). Catalysed by phosphoribosyl-AMP cyclohydrolase: hisI (EHF44_07080).
Step 4: 5-(5-Phospho-D-ribosylaminoformimino)-1-(5-phosphoribosyl)-imidazole-4-carboxamide <=> N-(5'-Phospho-D-1'-ribulosylformimino)-5-amino-1-(5''-phospho-D-ribosyl)-4-imidazolecarboxamide (R04640, EC 5.3.1.16). Catalysed by phosphoribosylformimino-5-aminoimidazole carboxamide ribotide isomerase: hisA (EHF44_07070).
Step 5: N-(5'-Phospho-D-1'-ribulosylformimino)-5-amino-1-(5''-phospho-D-ribosyl)-4-imidazolecarboxamide <=> D-erythro-1-(Imidazol-4-yl)glycerol 3-phosphate. N-(5'-Phospho-D-1'-ribulosylformimino)-5-amino-1-(5''-phospho-D-ribosyl)-4-imidazolecarboxamide + L-Glutamine <=> D-erythro-1-(Imidazol-4-yl)glycerol 3-phosphate + 1-(5'-Phosphoribosyl)-5-amino-4-imidazolecarboxamide + L-Glutamate (R04558, EC 4.3.2.10). Catalysed by imidazole glycerol-phosphate synthase subunit HisF: hisF (EHF44_07075); imidazole glycerol-phosphate synthase subunit HisH: hisH (EHF44_07065).
Step 6: D-erythro-1-(Imidazol-4-yl)glycerol 3-phosphate <=> 3-(Imidazol-4-yl)-2-oxopropyl phosphate. D-erythro-1-(Imidazol-4-yl)glycerol 3-phosphate <=> 3-(Imidazol-4-yl)-2-oxopropyl phosphate + H2O (R03457, EC 4.2.1.19). Catalysed by imidazoleglycerol-phosphate dehydratase: hisB (EHF44_07055).
Step 7: 3-(Imidazol-4-yl)-2-oxopropyl phosphate <=> L-Histidinol phosphate. L-Histidinol phosphate + 2-Oxoglutarate <=> 3-(Imidazol-4-yl)-2-oxopropyl phosphate + L-Glutamate (R03243, EC 2.6.1.9). Catalysed by histidinol-phosphate aminotransferase: EHF44_02040, EHF44_07050.
Step 8: L-Histidinol phosphate <=> L-Histidinol. Reaction R03013. No gene is listed for this step.
Step 9: L-Histidinol <=> L-Histidinal. L-Histidinol + NAD+ <=> L-Histidinal + NADH + H+ (R03012, EC 1.1.1.23). Catalysed by histidinol dehydrogenase: hisD (EHF44_07045).
Step 10: L-Histidinal <=> L-Histidine. L-Histidinal + H2O + NAD+ <=> L-Histidine + NADH + H+ (R01163, EC 1.1.1.23). Catalysed by histidinol dehydrogenase: hisD.

[Leucine degradation, leucine => acetoacetate + acetyl-CoA (module M00036, complete in this genome)]
Step 1: L-Leucine <=> 4-Methyl-2-oxopentanoate. L-Leucine + 2-Oxoglutarate <=> 4-Methyl-2-oxopentanoate + L-Glutamate (R01090, EC 2.6.1.42). Catalysed by branched-chain amino acid aminotransferase: EHF44_02960.
Step 2: 4-Methyl-2-oxopentanoate + Enzyme N6-(lipoyl)lysine => [Dihydrolipoyllysine-residue (2-methylpropanoyl)transferase] S-(3-methylbutanoyl)dihydrolipoyllysine. 4-Methyl-2-oxopentanoate + Thiamin diphosphate <=> 3-Methyl-1-hydroxybutyl-ThPP + CO2 (R07601, EC 1.2.4.4). Catalysed by 2-oxoisovalerate dehydrogenase E1 component subunit alpha: pdhA (EHF44_24505); 2-oxoisovalerate dehydrogenase E1 component subunit beta: EHF44_24500. Then: 3-Methyl-1-hydroxybutyl-ThPP + Enzyme N6-(lipoyl)lysine <=> [Dihydrolipoyllysine-residue (2-methylpropanoyl)transferase] S-(3-methylbutanoyl)dihydrolipoyllysine + Thiamin diphosphate (R07602, EC 1.2.4.4). Catalysed by 2-oxoisovalerate dehydrogenase E1 component subunit alpha: pdhA; 2-oxoisovalerate dehydrogenase E1 component subunit beta: EHF44_24500.
Step 3: [Dihydrolipoyllysine-residue (2-methylpropanoyl)transferase] S-(3-methylbutanoyl)dihydrolipoyllysine <=> 3-Methylbutanoyl-CoA + Enzyme N6-(dihydrolipoyl)lysine. 3-Methylbutanoyl-CoA + Enzyme N6-(dihydrolipoyl)lysine <=> CoA + [Dihydrolipoyllysine-residue (2-methylpropanoyl)transferase] S-(3-methylbutanoyl)dihydrolipoyllysine (R04097, EC 2.3.1.168). Catalysed by 2-oxoisovalerate dehydrogenase E2 component (dihydrolipoyl transacylase): EHF44_24495.
Step 4: Enzyme N6-(dihydrolipoyl)lysine <=> Enzyme N6-(lipoyl)lysine. Reaction R07618 (lpdA, EHF44_24860), as in step 6 of module M00009.
Step 5: From the product of step 3: 3-Methylbutanoyl-CoA <=> 3-Methylcrotonyl-CoA. 3-Methylbutanoyl-CoA + FAD <=> 3-Methylcrotonyl-CoA + FADH2 (R04095, EC 1.3.8.4, 1.3.8.7). Catalysed by acyl-CoA dehydrogenase: EHF44_11765, EHF44_17535, EHF44_18455, EHF44_19620, EHF44_20335, EHF44_21855; isovaleryl-CoA dehydrogenase: EHF44_04895, EHF44_27575.
Step 6: 3-Methylcrotonyl-CoA <=> 3-Methylglutaconyl-CoA. ATP + 3-Methylcrotonyl-CoA + HCO3- <=> ADP + Orthophosphate + 3-Methylglutaconyl-CoA (R04138, EC 6.4.1.4). Catalysed by 3-methylcrotonyl-CoA carboxylase alpha subunit: EHF44_04815, EHF44_27565; 3-methylcrotonyl-CoA carboxylase beta subunit: EHF44_04850, EHF44_27570.
Step 7: 3-Methylglutaconyl-CoA <=> (S)-3-Hydroxy-3-methylglutaryl-CoA. (S)-3-Hydroxy-3-methylglutaryl-CoA <=> 3-Methylglutaconyl-CoA + H2O (R02085, EC 4.2.1.18). Catalysed by methylglutaconyl-CoA hydratase: EHF44_04840.
Step 8: (S)-3-Hydroxy-3-methylglutaryl-CoA <=> Acetoacetate. (S)-3-Hydroxy-3-methylglutaryl-CoA <=> Acetyl-CoA + Acetoacetate (R01360, EC 4.1.3.4). Catalysed by hydroxymethylglutaryl-CoA lyase: EHF44_04805, EHF44_12105, EHF44_16260, EHF44_27580.

[Gluconeogenesis, oxaloacetate => fructose-6P (module M00003, complete in this genome)]
Step 1: Oxaloacetate <=> Phosphoenolpyruvate. GTP + Oxaloacetate <=> GDP + Phosphoenolpyruvate + CO2 (R00431, EC 4.1.1.32). Catalysed by phosphoenolpyruvate carboxykinase (GTP): EHF44_05555. Alternatively: ITP + Oxaloacetate <=> IDP + Phosphoenolpyruvate + CO2 (R00726, EC 4.1.1.32). Catalysed by phosphoenolpyruvate carboxykinase (GTP): EHF44_05555.
Step 2: Phosphoenolpyruvate <=> 2-Phospho-D-glycerate. 2-Phospho-D-glycerate <=> Phosphoenolpyruvate + H2O (R00658, EC 4.2.1.11). Catalysed by enolase 1/2/3: EHF44_17110.
Step 3: 2-Phospho-D-glycerate <=> 3-Phospho-D-glycerate (R01518, EC 5.4.2.11). Catalysed by 2,3-bisphosphoglycerate-dependent phosphoglycerate mutase: EHF44_04125; 2,3-bisphosphoglycerate-dependent phosphoglycerate mutase: EHF44_03295.
Step 4: 3-Phospho-D-glycerate <=> 3-Phospho-D-glyceroyl phosphate. ATP + 3-Phospho-D-glycerate <=> ADP + 3-Phospho-D-glyceroyl phosphate (R01512, EC 2.7.2.3). Catalysed by phosphoglycerate kinase: EHF44_02920.
Step 5: 3-Phospho-D-glyceroyl phosphate <=> D-Glyceraldehyde 3-phosphate. D-Glyceraldehyde 3-phosphate + Orthophosphate + NAD+ <=> 3-Phospho-D-glyceroyl phosphate + NADH + H+ (R01061, EC 1.2.1.12). Catalysed by glyceraldehyde 3-phosphate dehydrogenase (phosphorylating): gap (EHF44_08170).
Step 6: D-Glyceraldehyde 3-phosphate <=> Glycerone phosphate (R01015, EC 5.3.1.1). Catalysed by triosephosphate isomerase (TIM): EHF44_17765.
Step 7: Glycerone phosphate + D-Glyceraldehyde 3-phosphate <=> D-Fructose 1,6-bisphosphate. D-Fructose 1,6-bisphosphate <=> Glycerone phosphate + D-Glyceraldehyde 3-phosphate (R01068, EC 4.1.2.13). Catalysed by fructose-bisphosphate aldolase, class II: EHF44_02910.
Step 8: D-Fructose 1,6-bisphosphate <=> D-Fructose 6-phosphate. D-Fructose 1,6-bisphosphate + H2O <=> D-Fructose 6-phosphate + Orthophosphate (R00762, EC 3.1.3.11). Catalysed by fructose-1,6-bisphosphatase I: EHF44_17995.

[Deoxyribonucleotide biosynthesis, ADP/GDP/CDP/UDP => dATP/dGTP/dCTP/dUTP (module M00053, complete in this genome)]
Step 1: ADP <=> dADP. dADP + Thioredoxin disulfide + H2O <=> Thioredoxin + ADP (R02017, EC 1.17.4.1). Catalysed by ribonucleoside-diphosphate reductase alpha chain: EHF44_01555, EHF44_07935, EHF44_12050; ribonucleoside-diphosphate reductase beta chain: EHF44_07940.
Step 2: dADP <=> dATP. ATP + dADP <=> ADP + dATP (R01137, EC 2.7.4.6). Catalysed by nucleoside-diphosphate kinase: EHF44_12175.
Step 3: New starting compound: GDP <=> dGDP. dGDP + Thioredoxin disulfide + H2O <=> GDP + Thioredoxin (R02019, EC 1.17.4.1). Catalysed by ribonucleoside-diphosphate reductase alpha chain: EHF44_01555, EHF44_07935, EHF44_12050; ribonucleoside-diphosphate reductase beta chain: EHF44_07940.
Step 4: dGDP <=> dGTP. ATP + dGDP <=> ADP + dGTP (R01857, EC 2.7.4.6). Catalysed by nucleoside-diphosphate kinase: EHF44_12175.
Step 5: New starting compound: CDP <=> dCDP. dCDP + Thioredoxin disulfide + H2O <=> Thioredoxin + CDP (R02024, EC 1.17.4.1). Catalysed by ribonucleoside-diphosphate reductase alpha chain: EHF44_01555, EHF44_07935, EHF44_12050; ribonucleoside-diphosphate reductase beta chain: EHF44_07940.
Step 6: dCDP <=> dCTP. ATP + dCDP <=> ADP + dCTP (R02326, EC 2.7.4.6). Catalysed by nucleoside-diphosphate kinase: EHF44_12175.
Step 7: New starting compound: UDP <=> dUDP. dUDP + Thioredoxin disulfide + H2O <=> Thioredoxin + UDP (R02018, EC 1.17.4.1). Catalysed by ribonucleoside-diphosphate reductase alpha chain: EHF44_01555, EHF44_07935, EHF44_12050; ribonucleoside-diphosphate reductase beta chain: EHF44_07940.
Step 8: dUDP <=> dUTP. ATP + dUDP <=> ADP + dUTP (R02331, EC 2.7.4.6). Catalysed by nucleoside-diphosphate kinase: EHF44_12175.

[Benzoate degradation, benzoate => catechol / methylbenzoate => methylcatechol (module M00551, complete in this genome)]
Step 1: Benzoate <=> (1R,6S)-1,6-Dihydroxycyclohexa-2,4-diene-1-carboxylate. Benzoate + NADH + H+ + Oxygen <=> (1R,6S)-1,6-Dihydroxycyclohexa-2,4-diene-1-carboxylate + NAD+ (R05621, EC 1.14.12.10). Catalysed by benzoate/toluate 1,2-dioxygenase subunit alpha: EHF44_23080; benzoate/toluate 1,2-dioxygenase subunit beta: benB (EHF44_23085); benzoate/toluate 1,2-dioxygenase reductase component: EHF44_23090.
Step 2: (1R,6S)-1,6-Dihydroxycyclohexa-2,4-diene-1-carboxylate <=> Catechol. (1R,6S)-1,6-Dihydroxycyclohexa-2,4-diene-1-carboxylate + NAD+ <=> Catechol + NADH + CO2 + H+ (R00813, EC 1.3.1.25). Catalysed by dihydroxycyclohexadiene carboxylate dehydrogenase: EHF44_23095.
Step 3: New starting compound: Toluate <=> cis-1,2-Dihydroxy-4-methylcyclohexa-3,5-diene-1-carboxylate. Toluate + Oxygen + NADH + H+ <=> cis-1,2-Dihydroxy-4-methylcyclohexa-3,5-diene-1-carboxylate + NAD+ (R05290, EC 1.14.12.-). Catalysed by benzoate/toluate 1,2-dioxygenase subunit alpha: EHF44_23080; benzoate/toluate 1,2-dioxygenase subunit beta: benB; benzoate/toluate 1,2-dioxygenase reductase component: EHF44_23090.
Step 4: cis-1,2-Dihydroxy-4-methylcyclohexa-3,5-diene-1-carboxylate <=> 4-Methylcatechol. cis-1,2-Dihydroxy-4-methylcyclohexa-3,5-diene-1-carboxylate + NAD+ <=> 4-Methylcatechol + CO2 + NADH + H+ (R05292, EC 1.3.1.67). Catalysed by dihydroxycyclohexadiene carboxylate dehydrogenase: EHF44_23095.
Step 5: New starting compound: o-Toluate <=> 1,2-Dihydroxy-6-methylcyclohexa-3,5-dienecarboxylate. o-Toluate + Oxygen + NADH + H+ <=> 1,2-Dihydroxy-6-methylcyclohexa-3,5-dienecarboxylate + NAD+ (R05428, EC 1.14.12.-). Catalysed by benzoate/toluate 1,2-dioxygenase subunit alpha: EHF44_23080; benzoate/toluate 1,2-dioxygenase subunit beta: benB; benzoate/toluate 1,2-dioxygenase reductase component: EHF44_23090.
Step 6: 1,2-Dihydroxy-6-methylcyclohexa-3,5-dienecarboxylate <=> 2,3-Dihydroxytoluene. 1,2-Dihydroxy-6-methylcyclohexa-3,5-dienecarboxylate + NAD+ <=> 2,3-Dihydroxytoluene + NADH + CO2 + H+ (R05314, EC 1.3.1.68). Catalysed by dihydroxycyclohexadiene carboxylate dehydrogenase: EHF44_23095.
Step 7: New starting compound: m-Methylbenzoate <=> 1,6-Dihydroxy-5-methylcyclohexa-2,4-dienecarboxylate. m-Methylbenzoate + NADH + Oxygen + H+ <=> 1,6-Dihydroxy-5-methylcyclohexa-2,4-dienecarboxylate + NAD+ (R05665, EC 1.14.12.-). Catalysed by benzoate/toluate 1,2-dioxygenase subunit alpha: EHF44_23080; benzoate/toluate 1,2-dioxygenase subunit beta: benB; benzoate/toluate 1,2-dioxygenase reductase component: EHF44_23090.
Step 8: 1,6-Dihydroxy-5-methylcyclohexa-2,4-dienecarboxylate <=> 2,3-Dihydroxytoluene. 1,6-Dihydroxy-5-methylcyclohexa-2,4-dienecarboxylate + NAD+ <=> 2,3-Dihydroxytoluene + CO2 + NADH + H+ (R05309, EC 1.3.1.-). Catalysed by dihydroxycyclohexadiene carboxylate dehydrogenase: EHF44_23095.

[Ubiquinone biosynthesis, O2-independent, prokaryotes, chorismate (+ polyprenyl-PP) => ubiquinol (module M00989, complete in this genome)]
Step 1: Chorismate <=> 4-Hydroxybenzoate. 4-Hydroxybenzoate + Pyruvate <=> Chorismate (R01302, EC 4.1.3.40). Catalysed by chorismate lyase: EHF44_08075.
Step 2: 4-Hydroxybenzoate + all-trans-Polyprenyl diphosphate <=> 4-Hydroxy-3-polyprenylbenzoate. all-trans-Polyprenyl diphosphate + 4-Hydroxybenzoate <=> 4-Hydroxy-3-polyprenylbenzoate + Diphosphate (R05000, EC 2.5.1.39). Catalysed by 4-hydroxybenzoate polyprenyltransferase: EHF44_08365.
Step 3: 4-Hydroxy-3-polyprenylbenzoate <=> 2-Polyprenylphenol. 2-Polyprenylphenol + CO2 <=> 4-Hydroxy-3-polyprenylbenzoate (R04985, EC 4.1.1.98). Catalysed by 4-hydroxy-3-polyprenylbenzoate decarboxylase: EHF44_09425; flavin prenyltransferase: EHF44_07325.
Step 4: 2-Polyprenylphenol <=> 2-Polyprenyl-6-hydroxyphenol. 2-Polyprenylphenol + Prephenate + Acceptor <=> 2-Polyprenyl-6-hydroxyphenol + Phenylpyruvate + CO2 + Reduced acceptor (R13439, EC 1.97.1.15). Catalysed by 2-(all-trans-polyprenyl)phenol 6-hydroxylase (prephenate) UbiU: EHF44_24440; 2-(all-trans-polyprenyl)phenol 6-hydroxylase (prephenate) UbiV: EHF44_24445.
Step 5: 2-Polyprenyl-6-hydroxyphenol <=> 2-Polyprenyl-6-methoxyphenol. 2-Polyprenyl-6-hydroxyphenol + S-Adenosyl-L-methionine <=> 2-Polyprenyl-6-methoxyphenol + S-Adenosyl-L-homocysteine (R08769, EC 2.1.1.222). Catalysed by 2-polyprenyl-6-hydroxyphenyl methylase / 3-demethylubiquinone-9 3-methyltransferase: ubiG (EHF44_02070).
Step 6: 2-Polyprenyl-6-methoxyphenol <=> 2-Methoxy-6-all-trans-polyprenyl-1,4-benzoquinol. 2-Polyprenyl-6-methoxyphenol + Prephenate + Acceptor <=> 2-Methoxy-6-all-trans-polyprenyl-1,4-benzoquinol + Phenylpyruvate + CO2 + Reduced acceptor (R13440, EC 1.97.1.15). Catalysed by 2-(all-trans-polyprenyl)phenol 6-hydroxylase (prephenate) UbiU: EHF44_24440; 2-(all-trans-polyprenyl)phenol 6-hydroxylase (prephenate) UbiV: EHF44_24445.
Step 7: 2-Methoxy-6-all-trans-polyprenyl-1,4-benzoquinol <=> 5-Methoxy-2-methyl-3-(all-trans-polyprenyl)benzene-1,4-diol. S-Adenosyl-L-methionine + 2-Methoxy-6-all-trans-polyprenyl-1,4-benzoquinol <=> S-Adenosyl-L-homocysteine + 5-Methoxy-2-methyl-3-(all-trans-polyprenyl)benzene-1,4-diol (R09737, EC 2.1.1.201). Catalysed by demethylmenaquinone methyltransferase / 2-methoxy-6-polyprenyl-1,4-benzoquinol methylase: ubiE (EHF44_03535).
Step 8: 5-Methoxy-2-methyl-3-(all-trans-polyprenyl)benzene-1,4-diol <=> 3-Demethylubiquinol. 5-Methoxy-2-methyl-3-(all-trans-polyprenyl)benzene-1,4-diol + Prephenate + Acceptor <=> 3-Demethylubiquinol + Phenylpyruvate + CO2 + Reduced acceptor (R13441, EC 1.97.1.15). Catalysed by 2-(all-trans-polyprenyl)phenol 6-hydroxylase (prephenate) UbiU: EHF44_24440; 2-(all-trans-polyprenyl)phenol 6-hydroxylase (prephenate) UbiV: EHF44_24445.
Step 9: 3-Demethylubiquinol <=> Ubiquinol. S-Adenosyl-L-methionine + 3-Demethylubiquinol <=> S-Adenosyl-L-homocysteine + Ubiquinol (R12657, EC 2.1.1.64). Catalysed by 2-polyprenyl-6-hydroxyphenyl methylase / 3-demethylubiquinone-9 3-methyltransferase: ubiG.

[PreQ1 biosynthesis, GTP => 7-Aminomethyl-7-deazaguanine (module M00988, complete in this genome)]
Step 1: GTP <=> Formamidopyrimidine nucleoside triphosphate. Reaction R00428 (EHF44_19855, EHF44_09950), as in step 1 of module M00126.
Step 2: Formamidopyrimidine nucleoside triphosphate <=> 2,5-Diaminopyrimidine nucleoside triphosphate. Reaction R05046 (EHF44_19855, EHF44_09950), as in step 2 of module M00126.
Step 3: 2,5-Diaminopyrimidine nucleoside triphosphate <=> 2,5-Diamino-6-(5'-triphosphoryl-3',4'-trihydroxy-2'-oxopentyl)-amino-4-oxopyrimidine. Reaction R05048 (EHF44_19855, EHF44_09950), as in step 3 of module M00126.
Step 4: 2,5-Diamino-6-(5'-triphosphoryl-3',4'-trihydroxy-2'-oxopentyl)-amino-4-oxopyrimidine <=> 7,8-Dihydroneopterin 3'-triphosphate. Reaction R04639 (EHF44_19855, EHF44_09950), as in step 4 of module M00126.
Step 5: 7,8-Dihydroneopterin 3'-triphosphate <=> 6-Carboxy-5,6,7,8-tetrahydropterin. 7,8-Dihydroneopterin 3'-triphosphate + H2O <=> 6-Carboxy-5,6,7,8-tetrahydropterin + Acetaldehyde + Triphosphate (R09959, EC 4.1.2.50). Catalysed by 6-pyruvoyltetrahydropterin/6-carboxytetrahydropterin synthase: EHF44_13315.
Step 6: 6-Carboxy-5,6,7,8-tetrahydropterin <=> 7-Carboxy-7-carbaguanine. 6-Carboxy-5,6,7,8-tetrahydropterin <=> 7-Carboxy-7-carbaguanine + Ammonia (R10002, EC 4.3.99.3). Catalysed by 7-carboxy-7-deazaguanine synthase: queE (EHF44_13310).
Step 7: 7-Carboxy-7-carbaguanine <=> 7-Cyano-7-carbaguanine. 2 ATP + Ammonia + 7-Carboxy-7-carbaguanine <=> 2 AMP + 2 Diphosphate + 7-Cyano-7-carbaguanine (R09978, EC 6.3.4.20). Catalysed by 7-cyano-7-deazaguanine synthase: queC (EHF44_09575).
Step 8: 7-Cyano-7-carbaguanine <=> 7-Aminomethyl-7-carbaguanine. 7-Aminomethyl-7-carbaguanine + 2 NADP+ <=> 7-Cyano-7-carbaguanine + 2 NADPH + 2 H+ (R07605, EC 1.7.1.13). Catalysed by 7-cyano-7-deazaguanine reductase: queF (EHF44_03625).

[Methylcitrate cycle (module M00982, complete in this genome)]
Step 1: Oxaloacetate + Propanoyl-CoA <=> 2-Methylcitrate. 2-Methylcitrate + CoA <=> Propanoyl-CoA + Oxaloacetate + H2O (R00931, EC 2.3.3.5). Catalysed by 2-methylcitrate synthase: EHF44_13395.
Step 2: 2-Methylcitrate <=> 2-Methyl-trans-aconitate. 2-Methylcitrate <=> 2-Methyl-trans-aconitate + H2O (R11263, EC 4.2.1.117). Catalysed by 2-methylcitrate dehydratase (2-methyl-trans-aconitate forming): acnD (EHF44_13390).
Step 3: 2-Methyl-trans-aconitate <=> (Z)-But-2-ene-1,2,3-tricarboxylate (R11264, EC 5.3.3.-). Catalysed by 2-methylaconitate isomerase: prpF (EHF44_13385).
Step 4: (Z)-But-2-ene-1,2,3-tricarboxylate <=> (2S,3R)-3-Hydroxybutane-1,2,3-tricarboxylate. (2S,3R)-3-Hydroxybutane-1,2,3-tricarboxylate <=> (Z)-But-2-ene-1,2,3-tricarboxylate + H2O (R04425, EC 4.2.1.99). Catalysed by aconitate hydratase 2 / 2-methylisocitrate dehydratase: acnB; aconitate hydratase A / 2-methylisocitrate dehydratase: acnA.
Step 5: (2S,3R)-3-Hydroxybutane-1,2,3-tricarboxylate <=> Succinate. (2S,3R)-3-Hydroxybutane-1,2,3-tricarboxylate <=> Pyruvate + Succinate (R00409, EC 4.1.3.30). Catalysed by isocitrate/methylisocitrate lyase: aceA (EHF44_12880), EHF44_25690; methylisocitrate lyase: EHF44_13400.
Step 6: Succinate <=> Fumarate. Reaction R02164 (EHF44_10945, EHF44_10950, sdhC, sdhD), as in step 8 of module M00009.
Step 7: Fumarate <=> (S)-Malate. Reaction R01082 (EHF44_11405, fumC), as in step 9 of module M00009.
Step 8: (S)-Malate <=> Oxaloacetate. Reaction R00342 (EHF44_10925), as in step 10 of module M00009.

[Shikimate pathway, phosphoenolpyruvate + erythrose-4P => chorismate (module M00022, complete in this genome)]
Step 1: Phosphoenolpyruvate + D-Erythrose 4-phosphate <=> 2-Dehydro-3-deoxy-D-arabino-heptonate 7-phosphate. Phosphoenolpyruvate + D-Erythrose 4-phosphate + H2O <=> 2-Dehydro-3-deoxy-D-arabino-heptonate 7-phosphate + Orthophosphate (R01826, EC 2.5.1.54). Catalysed by 3-deoxy-7-phosphoheptulonate synthase: EHF44_17425, EHF44_19475.
Step 2: 2-Dehydro-3-deoxy-D-arabino-heptonate 7-phosphate <=> 3-Dehydroquinate. 2-Dehydro-3-deoxy-D-arabino-heptonate 7-phosphate <=> 3-Dehydroquinate + Orthophosphate (R03083, EC 4.2.3.4). Catalysed by 3-dehydroquinate synthase: EHF44_06950.
Step 3: 3-Dehydroquinate <=> 3-Dehydroshikimate. 3-Dehydroquinate <=> 3-Dehydroshikimate + H2O (R03084, EC 4.2.1.10). Catalysed by 3-dehydroquinate dehydratase II: aroQ (EHF44_08050).
Step 4: 3-Dehydroshikimate <=> Shikimate. Shikimate + NADP+ <=> 3-Dehydroshikimate + NADPH + H+ (R02413, EC 1.1.1.25). Catalysed by shikimate dehydrogenase: EHF44_08090.
Step 5: Shikimate <=> Shikimate 3-phosphate. ATP + Shikimate <=> ADP + Shikimate 3-phosphate (R02412, EC 2.7.1.71). Catalysed by shikimate kinase: EHF44_06945, EHF44_19590.
Step 6: Shikimate 3-phosphate <=> 5-O-(1-Carboxyvinyl)-3-phosphoshikimate. Phosphoenolpyruvate + Shikimate 3-phosphate <=> Orthophosphate + 5-O-(1-Carboxyvinyl)-3-phosphoshikimate (R03460, EC 2.5.1.19). Catalysed by 3-phosphoshikimate 1-carboxyvinyltransferase: aroA (EHF44_02030).
Step 7: 5-O-(1-Carboxyvinyl)-3-phosphoshikimate <=> Chorismate. 5-O-(1-Carboxyvinyl)-3-phosphoshikimate <=> Chorismate + Orthophosphate (R01714, EC 4.2.3.5). Catalysed by chorismate synthase: EHF44_15910.

[NAD biosynthesis, aspartate => quinolinate => NAD (module M00115, complete in this genome)]
Step 1: L-Aspartate <=> Iminoaspartate. L-Aspartate + Oxygen <=> Iminoaspartate + Hydrogen peroxide (R00481, EC 1.4.3.16). Catalysed by L-aspartate oxidase: EHF44_08675. Alternatively: L-Aspartate + NAD+ <=> Iminoaspartate + NADH + H+ (R07410, EC 1.4.1.21). Catalysed by aspartate dehydrogenase: EHF44_27465. Alternatively: L-Aspartate + NADP+ <=> Iminoaspartate + NADPH + H+ (R07407, EC 1.4.1.21). Catalysed by aspartate dehydrogenase: EHF44_27465.
Step 2: Iminoaspartate <=> Quinolinate. Quinolinate + 2 H2O + Orthophosphate <=> Iminoaspartate + Glycerone phosphate (R04292, EC 2.5.1.72). Catalysed by quinolinate synthase: nadA (EHF44_08665).
Step 3: Quinolinate <=> Nicotinate D-ribonucleotide. Nicotinate D-ribonucleotide + Diphosphate + CO2 <=> Quinolinate + 5-Phospho-alpha-D-ribose 1-diphosphate (R03348, EC 2.4.2.19). Catalysed by nicotinate-nucleotide pyrophosphorylase (carboxylating): EHF44_08670, nadC (EHF44_27055).
Step 4: Nicotinate D-ribonucleotide <=> Deamino-NAD+. ATP + Nicotinate D-ribonucleotide <=> Diphosphate + Deamino-NAD+ (R03005, EC 2.7.7.18). Catalysed by nicotinate-nucleotide adenylyltransferase: EHF44_01745.
Step 5: Deamino-NAD+ <=> NAD+. ATP + Deamino-NAD+ + L-Glutamine + H2O <=> AMP + Diphosphate + NAD+ + L-Glutamate (R00257, EC 6.3.5.1). Catalysed by NAD+ synthase (glutamine-hydrolysing): EHF44_02225.

[UDP-MurNAc biosynthesis, Fru-6P => UDP-MurNAc (module M00995, complete in this genome)]
Step 1: D-Fructose 6-phosphate <=> D-Glucosamine 6-phosphate. L-Glutamine + D-Fructose 6-phosphate <=> L-Glutamate + D-Glucosamine 6-phosphate (R00768, EC 2.6.1.16). Catalysed by glutamine---fructose-6-phosphate transaminase (isomerizing): glmS (EHF44_04475).
Step 2: D-Glucosamine 6-phosphate <=> alpha-D-Glucosamine 1-phosphate. alpha-D-Glucosamine 1-phosphate <=> D-Glucosamine 6-phosphate (R02060, EC 5.4.2.10). Catalysed by phosphoglucosamine mutase: EHF44_11830.
Step 3: alpha-D-Glucosamine 1-phosphate <=> N-Acetyl-alpha-D-glucosamine 1-phosphate. Acetyl-CoA + alpha-D-Glucosamine 1-phosphate <=> CoA + N-Acetyl-alpha-D-glucosamine 1-phosphate (R05332, EC 2.3.1.157). Catalysed by bifunctional UDP-N-acetylglucosamine pyrophosphorylase / glucosamine-1-phosphate N-acetyltransferase: glmU (EHF44_04480).
